Threonine and Lysine Metabolism in an organism or community that the file does not name
Subsystem of MegaModel for ASV00516;seqs=38063;samples=113 from 1 members (ModelSEED/MicrobiomeNotebooks), a genome-scale metabolic model of an organism or community that the file does not name. It holds 6 reactions and 8 genes.
The model file names no subsystems; reactions are grouped by the subsystem or pathway that their identifiers have in BiGG, VMH, KEGG or MetaCyc, so a group may be only a fragment of its pathway.

1. diaminopimelate epimerase (DAPE), EC 5.1.1.7
   LL-2,6-Diaminoheptanedioate <=> meso-2,6-Diaminoheptanedioate  (cytosol)
   Genes: Candidatus_Borkfalki_ceftriaxoniphila_HDS1380.RAST.CDS.1947

2. diaminopimelate decarboxylase (DAPDC), EC 4.1.1.20
   meso-2,6-Diaminoheptanedioate + H+ => L-lysine + CO2  (cytosol)
   Genes: Candidatus_Borkfalki_ceftriaxoniphila_HDS1380.RAST.CDS.2194 or Candidatus_Borkfalki_ceftriaxoniphila_HDS1380.RAST.CDS.2319

3. lysine decarboxylase (LYSDC), EC 4.1.1.18
   H+ + L-lysine => 1,5-Diaminopentane + CO2  (cytosol)
   Genes: Candidatus_Borkfalki_ceftriaxoniphila_HDS1380.RAST.CDS.1058 or Candidatus_Borkfalki_ceftriaxoniphila_HDS1380.RAST.CDS.907

4. homoserine dehydrogenase (NADPH) (HSDy), EC 1.1.1.3
   L-homoserine + NADP+ <=> L-Aspartate 4-semialdehyde + H+ + NADPH  (cytosol)
   Genes: Candidatus_Borkfalki_ceftriaxoniphila_HDS1380.RAST.CDS.2138

5. aspartate-semialdehyde dehydrogenase (ASAD), EC 1.2.1.11
   L-Aspartate 4-semialdehyde + NADP+ + phosphate <=> 4-Phospho-L-aspartate + H+ + NADPH  (cytosol)
   Genes: Candidatus_Borkfalki_ceftriaxoniphila_HDS1380.RAST.CDS.1726

6. Threonine Synthase (THRS), EC 4.2.3.1
   O-phosphonato-L-homoserine(2-) + H2O => phosphate + L-threonine  (cytosol)
   Genes: Candidatus_Borkfalki_ceftriaxoniphila_HDS1380.RAST.CDS.1405